431947.7 (emmamglass/PATHGENN): Aminobenzoate degradation
Organism: Porphyromonas gingivalis ATCC 33277
3 reactions and 5 genes.
The model file names no subsystems; reactions are grouped by the subsystem or pathway that their identifiers have in BiGG, VMH, KEGG or MetaCyc, so a group may be only a fragment of its pathway.
The model names genes by KEGG entries, such as vei:Veis_0353. These are probably homologs, not this organism's own genes.

1. Acylamide aminohydrolase, EC 3.5.1.4
   Benzamide + H2O → Benzoate + NH3  (cytosol)
   Genes: vei:Veis_0353 or lagg:B0E33_10030

2. (S)-2-Hydroxy-2-Phenylacetate:Acceptor 2-Oxidoreductase, EC 1.1.99.31
   (S)-Mandelate + FMN ⇌ Benzoylformate + FMNH2  (cytosol)
   Genes: bhm:D558_0941

3. 3-hydroxy-5-oxohexanoyl-CoA:acetate CoA-transferase, EC 2.8.3.-, 2.8.3.8
   3-Hydroxy-5-oxohexanoate + Acetyl-CoA ⇌ 3-Hydroxy-5-oxohexanoyl-CoA + Acetate  (cytosol)
   Genes: pgn:PGN_1171 or pgi:PG_1066